Path2Models BMID000000140788: Streptomycin biosynthesis
Organism: Kytococcus sedentarius (strain ATCC 14392 / DSM 20547 / CCM 314 / 541)
4 reactions and 7 genes.
The model assigns no subsystems; reactions are grouped by the KEGG pathway of their KEGG reaction, so a group may be only a fragment of its pathway. Arrows are two-way because the pipeline did not curate directions.

1. ATP:D-glucose 6-phosphotransferase, EC 2.7.1.1, 2.7.1.2
   H(+) + beta-D-glucose 6-phosphate(2-) + ADP ⇌ ATP + D-glucopyranose  (intracellular)
   Genes: Ksed_16120

2. 1D-myo-inositol-3-phosphate lyase (isomerizing), EC 5.5.1.4
   beta-D-glucose 6-phosphate(2-) ⇌ 1D-myo-inositol 3-phosphate(2-)  (intracellular)
   Genes: Ksed_26610 or MetaCyc_GI4L_2649_MONOMER

3. 1D-myo-Inositol 3-phosphate phosphohydrolase, EC 3.1.3.25
   H2O + 1D-myo-inositol 3-phosphate(2-) ⇌ myo-inositol + phosphate  (intracellular)
   Genes: Ksed_15810 or MetaCyc_GI4L_1443_MONOMER or MetaCyc_GI4L_1574_MONOMER

4. dTDP-4-dehydro-6-deoxy-D-glucose 3,5-epimerase, EC 5.1.3.13
   dTDP-4-dehydro-6-deoxy-L-mannose(2-) ⇌ dTDP-4-dehydro-6-deoxy-alpha-D-glucose  (intracellular)
   Genes: Ksed_18580

Genes: Ksed_16120, Ksed_15810, MetaCyc_GI4L_1443_MONOMER, MetaCyc_GI4L_1574_MONOMER, Ksed_26610, MetaCyc_GI4L_2649_MONOMER, Ksed_18580